One subsystem of AGORA2 Clostridium clostridioforme 90A4, a genome-scale metabolic model of Clostridium clostridioforme 90A4, version 2.01: 11 reactions and 12 genes.

1. adenylsuccinate lyase, EC 4.3.2.2
   N6-(1,2-Dicarboxyethyl)-AMP ⇌ AMP + Fumarate  (cytosol)
   Genes: (WP_002583671.1 or HMPREF1081_RS01095) or (WP_002583671.1 or HMPREF1081_RS01095)

2. adenylosuccinate lyase, EC 4.3.2.2
   (S)-2-[5-Amino-1-(5-phospho-D-ribosyl)imidazole-4-carboxamido]succinate ⇌ 5-Amino-1-(5-Phospho-D-ribosyl)imidazole-4-carboxamide + Fumarate  (cytosol)
   Genes: (WP_002583671.1 or HMPREF1081_RS01095) or (HMPREF1081_RS01095 or WP_002583671.1)

3. Phosphoribosylaminoimidazolecarboxamide Formyltransferase, EC 2.1.2.3
   10-Formyltetrahydrofolate + 5-Amino-1-(5-Phospho-D-ribosyl)imidazole-4-carboxamide ⇌ 5-Formamido-1-(5-phospho-D-ribosyl)imidazole-4-carboxamide + 5,6,7,8-Tetrahydrofolate  (cytosol)
   Genes: 999405.4.3503_12.peg

4. IMP Cyclohydrolase, EC 2.1.2.3, 3.5.4.10
   Water + IMP ⇌ 5-Formamido-1-(5-phospho-D-ribosyl)imidazole-4-carboxamide  (cytosol)
   Genes: 999405.4.3502.peg

5. Glutamine Phosphoribosyldiphosphate Amidotransferase, EC 2.4.2.14
   L-glutamine + Water + 5-Phospho-alpha-D-ribose 1-diphosphate → L-glutamate + Diphosphate + 5-Phospho-beta-D-ribosylamine  (cytosol)
   Genes: 999405.4.157.peg or 999405.4.218.peg

6. phosphoribosylglycinamide synthetase, EC 6.3.4.13
   ATP + Glycine + 5-Phospho-beta-D-ribosylamine → ADP + N1-(5-Phospho-D-ribosyl)glycinamide + proton + hydrogenphosphate  (cytosol)
   Genes: 999405.4.3442.peg

7. phosphoribosylglycinamide formyltransferase, irreversible, EC 2.1.2.2
   10-Formyltetrahydrofolate + N1-(5-Phospho-D-ribosyl)glycinamide → N2-Formyl-N1-(5-phospho-D-ribosyl)glycinamide + proton + 5,6,7,8-Tetrahydrofolate  (cytosol)
   Genes: 999405.4.3441_3.peg

8. Phosphoribosylformylglycinamidine Synthase, EC 6.3.5.3
   ATP + N2-Formyl-N1-(5-phospho-D-ribosyl)glycinamide + L-glutamine + Water → ADP + 2-(Formamido)-N1-(5-phospho-D-ribosyl)acetamidine + L-glutamate + proton + hydrogenphosphate  (cytosol)
   Genes: 999405.4.131_5_6.peg or 999405.4.131_5_6.peg

9. phosphoribosylaminoimidazole synthase, EC 6.3.3.1
   ATP + 2-(Formamido)-N1-(5-phospho-D-ribosyl)acetamidine → ADP + 5-amino-1-(5-phospho-D-ribosyl)imidazole + 2 proton + hydrogenphosphate  (cytosol)
   Genes: 999405.4.3440_8.peg

10. Phosphoribosylaminoimidazole carboxylase, EC 4.1.1.21
   5-amino-1-(5-phospho-D-ribosyl)imidazole + ATP + Bicarbonate → 5-amino-1-(5-phospho-D-ribosyl)imidazole-4-carboxylate + ADP + proton + hydrogenphosphate  (cytosol)
   Genes: 999405.4.3439_9.peg

11. phosphoribosylaminoimidazolesuccinocarboxamide synthase, EC 6.3.2.6
   5-amino-1-(5-phospho-D-ribosyl)imidazole-4-carboxylate + L-aspartate + ATP → (S)-2-[5-Amino-1-(5-phospho-D-ribosyl)imidazole-4-carboxamido]succinate + ADP + proton + hydrogenphosphate  (cytosol)
   Genes: 999405.4.217_10.peg

Subsystem: Purine synthesis